Transport, Inner Membrane in an organism or community that the file does not name
Subsystem of NT5001 (franciscozorrilla/melanie_screen_GEMs), a genome-scale metabolic model of an organism or community that the file does not name. It holds 152 reactions and 59 genes.
The model file names no subsystems; reactions are grouped by the subsystem or pathway that their identifiers have in BiGG, VMH, KEGG or MetaCyc, so a group may be only a fragment of its pathway.

- 1,2-Diacyl-sn-glycerol (didodecanoyl, n-C12:0) [periplasm] => 1,2-Diacyl-sn-glycerol (didodecanoyl, n-C12:0) [cytosol]. 1,2 diacylglycerol transport via flipping (periplasm to cytoplasm, n-C12:0), no gene assigned.
- 1,2-Diacyl-sn-glycerol (ditetradecanoyl, n-C14:0) [periplasm] => 1,2-Diacyl-sn-glycerol (ditetradecanoyl, n-C14:0) [cytosol]. 1,2 diacylglycerol transport via flipping (periplasm to cytoplasm, n-C14:0), no gene assigned.
- 1,2-Diacyl-sn-glycerol (ditetradec-7-enoyl, n-C14:1) [periplasm] => 1,2-Diacyl-sn-glycerol (ditetradec-7-enoyl, n-C14:1) [cytosol]. 1,2 diacylglycerol transport via flipping (periplasm to cytoplasm, n-C14:1), no gene assigned.
- 1,2-Diacyl-sn-glycerol (dihexadecanoyl, n-C16:0) [periplasm] => 1,2-Diacyl-sn-glycerol (dihexadecanoyl, n-C16:0) [cytosol]. 1,2 diacylglycerol transport via flipping (periplasm to cytoplasm, n-C16:0), no gene assigned.
- 1,2-Diacyl-sn-glycerol (dihexadec-9-enoyl, n-C16:1) [periplasm] => 1,2-Diacyl-sn-glycerol (dihexadec-9-enoyl, n-C16:1) [cytosol]. 1,2 diacylglycerol transport via flipping (periplasm to cytoplasm, n-C16:1), no gene assigned.
- 1,2-Diacyl-sn-glycerol (dioctadecanoyl, n-C18:0) [periplasm] => 1,2-Diacyl-sn-glycerol (dioctadecanoyl, n-C18:0) [cytosol]. 1,2 diacylglycerol transport via flipping (periplasm to cytoplasm, n-C18:0), no gene assigned.
- 1,2-Diacyl-sn-glycerol (dioctadec-11-enoyl, n-C18:1) [periplasm] => 1,2-Diacyl-sn-glycerol (dioctadec-11-enoyl, n-C18:1) [cytosol]. 1,2 diacylglycerol transport via flipping (periplasm to cytoplasm, n-C18:1), no gene assigned.
- 2-Acyl-sn-glycero-3-phosphoethanolamine (n-C12:0) [periplasm] => 2-Acyl-sn-glycero-3-phosphoethanolamine (n-C12:0) [cytosol]. 2-Acyl-sn-glycero-3-phosphoethanolamine (n-C12:0) transporter via facilitated diffusion (periplasm), no gene assigned.
- 2-Acyl-sn-glycero-3-phosphoethanolamine (n-C14:0) [periplasm] => 2-Acyl-sn-glycero-3-phosphoethanolamine (n-C14:0) [cytosol]. 2-Acyl-sn-glycero-3-phosphoethanolamine (n-C14:0) transporter via facilitated diffusion (periplasm), no gene assigned.
- 2-Acyl-sn-glycero-3-phosphoethanolamine (n-C14:1) [periplasm] => 2-Acyl-sn-glycero-3-phosphoethanolamine (n-C14:1) [cytosol]. 2-Acyl-sn-glycero-3-phosphoethanolamine (n-C14:1) transporter via facilitated diffusion (periplasm), no gene assigned.
- 2-Acyl-sn-glycero-3-phosphoglycerol (n-C12:0) [periplasm] => 2-Acyl-sn-glycero-3-phosphoglycerol (n-C12:0) [cytosol]. 2-Acyl-sn-glycero-3-phosphoglycerol (n-C12:0) transporter via facilitated diffusion (periplasm), no gene assigned.
- 2-Acyl-sn-glycero-3-phosphoglycerol (n-C14:0) [periplasm] => 2-Acyl-sn-glycero-3-phosphoglycerol (n-C14:0) [cytosol]. 2-Acyl-sn-glycero-3-phosphoglycerol (n-C14:0) transporter via facilitated diffusion (periplasm), no gene assigned.
- 3-Hydroxypropanoate [cytosol] + H+ [cytosol] => 3-Hydroxypropanoate [periplasm] + H+ [periplasm]. 3-hydroxypropionate transport via proton symport (periplasm), no gene assigned.
- H+ [periplasm] + 4-Hydroxyphenylacetate [periplasm] => H+ [cytosol] + 4-Hydroxyphenylacetate [cytosol]. 4 hydroxyphenylacetate transport in via proton symport periplasm, encoded by NZ_AP025240_1_1692.
- Adenine [periplasm] + H+ [periplasm] <=> Adenine [cytosol] + H+ [cytosol]. Adenine transport via proton symport (reversible) (periplasm), encoded by NZ_AP025240_1_2523.
- Adenosine [periplasm] + H+ [periplasm] <=> Adenosine [cytosol] + H+ [cytosol]. Adenosine transport in via proton symport (periplasm), encoded by NZ_AP025240_1_3597.
- ATP [cytosol] + H2O [cytosol] + D-Alanyl-D-alanine [periplasm] => ADP [cytosol] + D-Alanyl-D-alanine [cytosol] + H+ [cytosol] + Phosphate [cytosol]. D-alanyl-D-alanine (DalaDala) transport via ABC system (periplasm), no gene assigned.
- ATP [cytosol] + H2O [cytosol] + L-Arginine [periplasm] => ADP [cytosol] + L-Arginine [cytosol] + H+ [cytosol] + Phosphate [cytosol]. L-arginine transport via ABC system (periplasm) (EC 3.6.3.21), encoded by NZ_AP025240_1_2306 or NZ_AP025240_1_308.
- Ornithine [cytosol] + L-Arginine [periplasm] <=> L-Arginine [cytosol] + Ornithine [periplasm]. Arginine/ornithine antiporter (periplasm), no gene assigned.
- ATP [cytosol] + H2O [cytosol] + Ornithine [periplasm] => ADP [cytosol] + H+ [cytosol] + Ornithine [cytosol] + Phosphate [cytosol]. Ornithine transport via ABC system (periplasm) (EC 3.6.3.21), encoded by NZ_AP025240_1_2306 or NZ_AP025240_1_308.
- Arsenite [cytosol] + Sodium [periplasm] => Sodium [cytosol] + Arsenite [periplasm]. Arsenite transporter via sodium antiport (periplasm), no gene assigned.
- H+ [periplasm] + Arsenate [periplasm] <=> Arsenate [cytosol] + H+ [cytosol]. Arsenate reversible transport via symport (periplasm), encoded by NZ_AP025240_1_2710.
- ATP [cytosol] + H2O [cytosol] + L-Aspartate [periplasm] => ADP [cytosol] + L-Aspartate [cytosol] + H+ [cytosol] + Phosphate [cytosol]. L-aspartate transport via ABC system (periplasm) (EC 3.6.3.21), encoded by NZ_AP025240_1_3394 or NZ_AP025240_1_3825.
- L-Aspartate [periplasm] + 2 H+ [periplasm] => L-Aspartate [cytosol] + 2 H+ [cytosol]. Aspartate transport via proton symport (2 H) (periplasm), encoded by NZ_AP025240_1_2106.
- L-Aspartate [periplasm] + 3 H+ [periplasm] => L-Aspartate [cytosol] + 3 H+ [cytosol]. L-asparate transport via proton symport (3 H) (periplasm), encoded by NZ_AP025240_1_2792.
- H+ [periplasm] + Butanol [periplasm] <=> H+ [cytosol] + Butanol [cytosol]. Butanol transport via proton symport (periplasm), no gene assigned.
- Cadmium [cytosol] + H+ [periplasm] + Potassium [periplasm] => H+ [cytosol] + Potassium [cytosol] + Cadmium [periplasm]. Cadmium (Cd+2) transport out via proton antiport (periplasm), encoded by NZ_AP025240_1_237 or (NZ_AP025240_1_1187 and NZ_AP025240_1_237) or (NZ_AP025240_1_2019 and NZ_AP025240_1_2020 and NZ_AP025240_1_259) or (NZ_AP025240_1_1187 and NZ_AP025240_1_2019 and NZ_AP025240_1_2020 and NZ_AP025240_1_259).
- Choline [periplasm] + H+ [periplasm] => Choline [cytosol] + H+ [cytosol]. Choline transport via proton symport (periplasm), encoded by NZ_AP025240_1_3487.
- CO2 [periplasm] <=> CO2 [cytosol]. CO2 transporter via diffusion (periplasm), spontaneous (no gene).
- Co2+ [cytosol] + H+ [periplasm] + Potassium [periplasm] => H+ [cytosol] + Potassium [cytosol] + Co2+ [periplasm]. Cobalt transport out via proton antiporter (periplasm), encoded by NZ_AP025240_1_237 or (NZ_AP025240_1_1187 and NZ_AP025240_1_237) or (NZ_AP025240_1_2019 and NZ_AP025240_1_2020 and NZ_AP025240_1_259) or (NZ_AP025240_1_1187 and NZ_AP025240_1_2019 and NZ_AP025240_1_2020 and NZ_AP025240_1_259).
- ATP [cytosol] + H2O [cytosol] + D-Carnitine [periplasm] => ADP [cytosol] + D-Carnitine [cytosol] + H+ [cytosol] + Phosphate [cytosol]. D-carnitine transport via ABC system (periplasm), encoded by NZ_AP025240_1_3348.
- D-Carnitine [periplasm] + H+ [periplasm] <=> D-Carnitine [cytosol] + H+ [cytosol]. D-carnitine outward transport (H+ antiport), no gene assigned.
- ATP [cytosol] + H2O [cytosol] + Cu2+ [periplasm] => ADP [cytosol] + Cu2+ [cytosol] + H+ [cytosol] + Phosphate [cytosol]. Copper transport via ABC system (periplasm) (EC 3.6.3.4), encoded by NZ_AP025240_1_2788.
- Cytidine [periplasm] + H+ [periplasm] <=> Cytidine [cytosol] + H+ [cytosol]. Cytidine transport in via proton symport (periplasm), encoded by NZ_AP025240_1_3597.
- Deoxyadenosine [periplasm] + H+ [periplasm] => Deoxyadenosine [cytosol] + H+ [cytosol]. Deoxyadenosine transport in via proton symport (periplasm), encoded by NZ_AP025240_1_3597.
- D-Alanine [periplasm] + H+ [periplasm] => D-Alanine [cytosol] + H+ [cytosol]. D-alanine transport in via proton symport (periplasm), no gene assigned.
- H+ [periplasm] + D Arabinose [cytosol] => H+ [cytosol] + D Arabinose [periplasm]. D-arabinose transport via proton antiport (periplasm), encoded by NZ_AP025240_1_1476 or NZ_AP025240_1_2494 or NZ_AP025240_1_952.
- Deoxycytidine [periplasm] + H+ [periplasm] => Deoxycytidine [cytosol] + H+ [cytosol]. Deoxycytidine transport in via proton symport (periplasm), encoded by NZ_AP025240_1_3597.
- Deoxyguanosine [periplasm] + H+ [periplasm] => Deoxyguanosine [cytosol] + H+ [cytosol]. Deoxyguanosine transport in via proton symport (periplasm), encoded by NZ_AP025240_1_3597.
- Deoxyinosine [periplasm] + H+ [periplasm] => Deoxyinosine [cytosol] + H+ [cytosol]. Deoxyinosine transport in via proton symport (periplasm), encoded by NZ_AP025240_1_3597.
- Deoxyuridine [periplasm] + H+ [periplasm] => Deoxyuridine [cytosol] + H+ [cytosol]. Deoxyuridine transport in via proton symport (periplasm), encoded by NZ_AP025240_1_3597.
- ATP [cytosol] + H2O [cytosol] + Ethanesulfonate [periplasm] => ADP [cytosol] + Ethanesulfonate [cytosol] + H+ [cytosol] + Phosphate [cytosol]. Ethanesulfonate transport via ABC system (periplasm), encoded by NZ_AP025240_1_2016 or NZ_AP025240_1_308.
- Ethanol [periplasm] <=> Ethanol [cytosol]. Ethanol reversible transport via diffusion (periplasm), spontaneous (no gene).
- ATP [cytosol] + CoA [cytosol] + H+ [periplasm] + Isobutyrate [periplasm] => AMP [cytosol] + H+ [cytosol] + Diphosphate [cytosol] + Isobutyryl-CoA [cytosol]. Fatty-acid--CoA ligase (isobutanoate transport via vectoral Co-A coupling), encoded by NZ_AP025240_1_2175.
- ATP [cytosol] + CoA [cytosol] + Butyrate (n-C4:0) [periplasm] + H+ [periplasm] => AMP [cytosol] + Butanoyl-CoA [cytosol] + H+ [cytosol] + Diphosphate [cytosol]. Fatty-acid--CoA ligase (butanoate transport via vectoral Co-A coupling), encoded by NZ_AP025240_1_2175.
- ATP [cytosol] + CoA [cytosol] + H+ [periplasm] + 3-Methylbutanoic acid [periplasm] => AMP [cytosol] + H+ [cytosol] + Diphosphate [cytosol] + Isovaleryl-CoA [cytosol]. Fatty-acid--CoA ligase (isovalerate transport via vectoral Co-A coupling), encoded by NZ_AP025240_1_2175.
- GTP [cytosol] + H2O [cytosol] + Fe3+ [periplasm] => Fe3+ [cytosol] + GDP [cytosol] + H+ [cytosol] + Phosphate [cytosol]. Iron (III) transport via ABC system (GTP) (periplasm), encoded by NZ_AP025240_1_402.
- Enterochelin [cytosol] + H+ [periplasm] => H+ [cytosol] + Enterochelin [periplasm]. Enterochelin transport (secretion), no gene assigned.
- L-Fucose [periplasm] + H+ [periplasm] <=> L-Fucose [cytosol] + H+ [cytosol]. L-fucose transport via proton symport (periplasm), encoded by NZ_AP025240_1_223.
- Fumarate [periplasm] + 2 H+ [periplasm] => Fumarate [cytosol] + 2 H+ [cytosol]. Fumarate transport via proton symport (2 H) (periplasm), encoded by NZ_AP025240_1_2106.
- Succinate [cytosol] + Fumarate [periplasm] <=> Fumarate [cytosol] + Succinate [periplasm]. Succinate:fumarate antiporter (periplasm), encoded by NZ_AP025240_1_2792.
- 2 H+ [periplasm] + Succinate [periplasm] => 2 H+ [cytosol] + Succinate [cytosol]. Succinate transport via proton symport (2 H) (periplasm), encoded by NZ_AP025240_1_2106.
- Succinate [cytosol] + H+ [periplasm] => H+ [cytosol] + Succinate [periplasm]. Succinate transport out via proton antiport (periplasm), no gene assigned.
- 3 H+ [periplasm] + Succinate [periplasm] => 3 H+ [cytosol] + Succinate [cytosol]. Succintate transport via proton symport (3 H) (periplasm), encoded by NZ_AP025240_1_2792.
- Fumarate [periplasm] + 3 H+ [periplasm] => Fumarate [cytosol] + 3 H+ [cytosol]. Fumarate transport via proton symport (3 H) (periplasm), encoded by NZ_AP025240_1_2792.
- ATP [cytosol] + H2O [cytosol] + Glycerophosphoglycerol [periplasm] => ADP [cytosol] + Glycerophosphoglycerol [cytosol] + H+ [cytosol] + Phosphate [cytosol]. Sn-glycerol-3-phosphoglycerol transport via ABC system (periplasm), no gene assigned.
- D-Galacturonate [periplasm] + H+ [periplasm] <=> D-Galacturonate [cytosol] + H+ [cytosol]. D-galacturonate transport via proton symport, reversible (periplasm), encoded by NZ_AP025240_1_1780.
- D-Glucuronate [periplasm] + H+ [periplasm] <=> D-Glucuronate [cytosol] + H+ [cytosol]. D-glucuronate transport via proton symport, reversible (periplasm), encoded by NZ_AP025240_1_1780.
- ATP [cytosol] + H2O [cytosol] + L-Glutamine [periplasm] => ADP [cytosol] + L-Glutamine [cytosol] + H+ [cytosol] + Phosphate [cytosol]. L-glutamine transport via ABC system (periplasm) (EC 3.6.3.21), encoded by NZ_AP025240_1_205 or NZ_AP025240_1_501.
- ATP [cytosol] + H2O [cytosol] + L-Glutamate [periplasm] => ADP [cytosol] + L-Glutamate [cytosol] + H+ [cytosol] + Phosphate [cytosol]. L-glutamate transport via ABC system (periplasm) (EC 3.6.3.21), encoded by NZ_AP025240_1_3394 or NZ_AP025240_1_3825.
- 4-Aminobutanoate [cytosol] + L-Glutamate [periplasm] <=> L-Glutamate [cytosol] + 4-Aminobutanoate [periplasm]. 4-aminobutyrate/glutamate antiport (periplasm), encoded by NZ_AP025240_1_3870.
- L-Glutamate [periplasm] + Sodium [periplasm] => L-Glutamate [cytosol] + Sodium [cytosol]. Na+/glutamate symport (periplasm), encoded by NZ_AP025240_1_2509.
- Glycerol [cytosol] <=> Glycerol [periplasm]. Glycerol transport via channel (periplasm), spontaneous (no gene).
- Guanosine [periplasm] + H+ [periplasm] => Guanosine [cytosol] + H+ [cytosol]. Guanosine transport in via proton symport (periplasm), encoded by NZ_AP025240_1_3597.
- Guanine [periplasm] + H+ [periplasm] => Guanine [cytosol] + H+ [cytosol]. Guanine transport in via proton symport (periplasm), encoded by NZ_AP025240_1_2523.
- H2O [periplasm] <=> H2O [cytosol]. H2O transport via diffusion (periplasm), spontaneous (no gene).
- H2 [periplasm] <=> H2 [cytosol]. Hydrogen transport diffusion (periplasm), spontaneous (no gene).
- H+ [periplasm] + Hexanoate (n-C6:0) [periplasm] <=> H+ [cytosol] + Hexanoate (n-C6:0) [cytosol]. Hexanoate transport via proton symport, reversible (periplasm), no gene assigned.
- ATP [cytosol] + H2O [cytosol] + L-Histidine [periplasm] => ADP [cytosol] + H+ [cytosol] + L-Histidine [cytosol] + Phosphate [cytosol]. L-histidine transport via ABC system (periplasm) (EC 3.6.3.21), encoded by NZ_AP025240_1_2306 or NZ_AP025240_1_308.
- ATP [cytosol] + H2O [cytosol] + Potassium [periplasm] => ADP [cytosol] + Potassium [cytosol] + Phosphate [cytosol] + H+ [periplasm]. H+/K+ gastric/non-gastric P-ATPase and ABC ATPase (periplasm) (EC 3.6.3.12), encoded by NZ_AP025240_1_3342.
- ATP [cytosol] + H2O [cytosol] + L-Isoleucine [periplasm] => ADP [cytosol] + H+ [cytosol] + L-Isoleucine [cytosol] + Phosphate [cytosol]. L-isoleucine transport via ABC system (periplasm), encoded by NZ_AP025240_1_2503 or NZ_AP025240_1_308 or NZ_AP025240_1_3176 or (NZ_AP025240_1_2503 and NZ_AP025240_1_308).
- Myo-Inositol [periplasm] + Sodium [periplasm] => Myo-Inositol [cytosol] + Sodium [cytosol]. Na+/myo-inositol symporter (periplasm), encoded by NZ_AP025240_1_2860.
- H+ [periplasm] + Inosine [periplasm] <=> H+ [cytosol] + Inosine [cytosol]. Inosine transport in via proton symport (periplasm), encoded by NZ_AP025240_1_3597.
- ATP [cytosol] + H2O [cytosol] + KDO(2)-lipid IV(A) [cytosol] => ADP [cytosol] + H+ [cytosol] + Phosphate [cytosol] + KDO(2)-lipid IV(A) [periplasm]. KDO(2)-lipid IV A transport via ABC system (periplasm), encoded by NZ_AP025240_1_1169 or NZ_AP025240_1_290.
- L-alanine-L-glutamate [periplasm] + H+ [periplasm] => L-alanine-L-glutamate [cytosol] + H+ [cytosol]. L-alanyl-L-glutamate transport in via proton symport (periplasm), encoded by NZ_AP025240_1_3178.
- Lactose [cytosol] + H+ [periplasm] => H+ [cytosol] + Lactose [periplasm]. Lactose transport via proton aniport (periplasm), encoded by NZ_AP025240_1_1476 or NZ_AP025240_1_2494.
- ATP [cytosol] + H2O [cytosol] + L-Leucine [periplasm] => ADP [cytosol] + H+ [cytosol] + L-Leucine [cytosol] + Phosphate [cytosol]. L-leucine transport via ABC system (periplasm), encoded by NZ_AP025240_1_2503 or NZ_AP025240_1_308 or NZ_AP025240_1_3176 or (NZ_AP025240_1_2503 and NZ_AP025240_1_308).
- ATP [cytosol] + H2O [cytosol] + L-Lysine [periplasm] => ADP [cytosol] + H+ [cytosol] + L-Lysine [cytosol] + Phosphate [cytosol]. L-lysine transport via ABC system (periplasm) (EC 3.6.3.21), encoded by NZ_AP025240_1_2306 or NZ_AP025240_1_308 or NZ_AP025240_1_3394.
- H+ [periplasm] + L-Lyxose [periplasm] => H+ [cytosol] + L-Lyxose [cytosol]. L-Lyxose transport via proton symport (periplasm), encoded by NZ_AP025240_1_802.
- 2 H+ [periplasm] + L-Malate [periplasm] => 2 H+ [cytosol] + L-Malate [cytosol]. Malate transport via proton symport (2 H) (periplasm), encoded by NZ_AP025240_1_2106.
- 3 H+ [periplasm] + L-Malate [periplasm] => 3 H+ [cytosol] + L-Malate [cytosol]. Malate transport via proton symport (3 H) (periplasm), encoded by NZ_AP025240_1_2792.
- ATP [cytosol] + H2O [cytosol] + Maltohexaose [periplasm] => ADP [cytosol] + H+ [cytosol] + Maltohexaose [cytosol] + Phosphate [cytosol]. Maltohexaose transport via ABC system (periplasm), encoded by NZ_AP025240_1_2016.
- Methanol [periplasm] <=> Methanol [cytosol]. Methanol reversible transport via diffusion (periplasm), spontaneous (no gene).
- H+ [periplasm] + Mn2+ [periplasm] => H+ [cytosol] + Mn2+ [cytosol]. Manganese (Mn+2) transport in via proton symport (periplasm), encoded by NZ_AP025240_1_101.
- ATP [cytosol] + H2O [cytosol] + Methanesulfonate [periplasm] => ADP [cytosol] + H+ [cytosol] + Methanesulfonate [cytosol] + Phosphate [cytosol]. Methanesulfonate transport via ABC system (periplasm), encoded by NZ_AP025240_1_2016 or NZ_AP025240_1_308.
- Nickel [cytosol] + H+ [periplasm] + Potassium [periplasm] => H+ [cytosol] + Potassium [cytosol] + Nickel [periplasm]. Nickel transport out via antiport (periplasm), encoded by NZ_AP025240_1_237 or (NZ_AP025240_1_1187 and NZ_AP025240_1_237) or (NZ_AP025240_1_2019 and NZ_AP025240_1_2020 and NZ_AP025240_1_259) or (NZ_AP025240_1_1187 and NZ_AP025240_1_2019 and NZ_AP025240_1_2020 and NZ_AP025240_1_259).
- H+ [periplasm] + Nitrate [periplasm] => H+ [cytosol] + Nitrate [cytosol]. Nitrate transport in via proton symport (periplasm), no gene assigned.
- ATP [cytosol] + H2O [cytosol] + 1,2-didodecanoyl-sn-glycerol 3-phosphate [cytosol] => ADP [cytosol] + H+ [cytosol] + Phosphate [cytosol] + 1,2-didodecanoyl-sn-glycerol 3-phosphate [periplasm]. Phosphatidate transport via ABC system (n-C12:0, periplasm), encoded by NZ_AP025240_1_1169 or NZ_AP025240_1_290.
- ATP [cytosol] + H2O [cytosol] + 1,2-ditetradecanoyl-sn-glycerol 3-phosphate [cytosol] => ADP [cytosol] + H+ [cytosol] + Phosphate [cytosol] + 1,2-ditetradecanoyl-sn-glycerol 3-phosphate [periplasm]. Phosphatidate transport via ABC system (n-C14:0, periplasm), encoded by NZ_AP025240_1_1169 or NZ_AP025240_1_290.
- ATP [cytosol] + H2O [cytosol] + 1,2-ditetradec-7-enoyl-sn-glycerol 3-phosphate [cytosol] => ADP [cytosol] + H+ [cytosol] + Phosphate [cytosol] + 1,2-ditetradec-7-enoyl-sn-glycerol 3-phosphate [periplasm]. Phosphatidate transport via ABC system (n-C14:1, periplasm), encoded by NZ_AP025240_1_1169 or NZ_AP025240_1_290.
- ATP [cytosol] + H2O [cytosol] + 1,2-dihexadecanoyl-sn-glycerol 3-phosphate [cytosol] => ADP [cytosol] + H+ [cytosol] + Phosphate [cytosol] + 1,2-dihexadecanoyl-sn-glycerol 3-phosphate [periplasm]. Phosphatidate transport via ABC system (n-C16:0, periplasm), encoded by NZ_AP025240_1_1169 or NZ_AP025240_1_290.
- ATP [cytosol] + H2O [cytosol] + 1,2-dihexadec-9-enoyl-sn-glycerol 3-phosphate [cytosol] => ADP [cytosol] + H+ [cytosol] + Phosphate [cytosol] + 1,2-dihexadec-9-enoyl-sn-glycerol 3-phosphate [periplasm]. Phosphatidate transport via ABC system (n-C16:1, periplasm), encoded by NZ_AP025240_1_1169 or NZ_AP025240_1_290.
- ATP [cytosol] + H2O [cytosol] + 1,2-dioctadecanoyl-sn-glycerol 3-phosphate [cytosol] => ADP [cytosol] + H+ [cytosol] + Phosphate [cytosol] + 1,2-dioctadecanoyl-sn-glycerol 3-phosphate [periplasm]. Phosphatidate transport via ABC system (n-C18:0, periplasm), encoded by NZ_AP025240_1_1169 or NZ_AP025240_1_290.
- ATP [cytosol] + H2O [cytosol] + 1,2-dioctadec-11-enoyl-sn-glycerol 3-phosphate [cytosol] => ADP [cytosol] + H+ [cytosol] + Phosphate [cytosol] + 1,2-dioctadec-11-enoyl-sn-glycerol 3-phosphate [periplasm]. Phosphatidate transport via ABC system (n-C18:1, periplasm), encoded by NZ_AP025240_1_1169 or NZ_AP025240_1_290.
- Sodium [periplasm] + Phenylacetic acid [periplasm] <=> Sodium [cytosol] + Phenylacetic acid [cytosol]. Phenylacetic acid transport via sodium symport MSF, no gene assigned.
- ATP [cytosol] + H2O [cytosol] + Phosphatidylethanolamine (didodecanoyl, n-C12:0) [cytosol] => ADP [cytosol] + H+ [cytosol] + Phosphate [cytosol] + Phosphatidylethanolamine (didodecanoyl, n-C12:0) [periplasm]. Phosphatidylethanolamine transport via ABC system (n-C12:0, periplasm), encoded by NZ_AP025240_1_1169 or NZ_AP025240_1_290.
- ATP [cytosol] + H2O [cytosol] + Phosphatidylethanolamine (ditetradecanoyl, n-C14:0) [cytosol] => ADP [cytosol] + H+ [cytosol] + Phosphate [cytosol] + Phosphatidylethanolamine (ditetradecanoyl, n-C14:0) [periplasm]. Phosphatidylethanolamine transport via ABC system (n-C14:0, periplasm), encoded by NZ_AP025240_1_1169 or NZ_AP025240_1_290.
- ATP [cytosol] + H2O [cytosol] + Phosphatidylethanolamine (ditetradec-7-enoyl, n-C14:1) [cytosol] => ADP [cytosol] + H+ [cytosol] + Phosphate [cytosol] + Phosphatidylethanolamine (ditetradec-7-enoyl, n-C14:1) [periplasm]. Phosphatidylethanolamine transport via ABC system (n-C14:1, periplasm), encoded by NZ_AP025240_1_1169 or NZ_AP025240_1_290.
- ATP [cytosol] + H2O [cytosol] + Phosphatidylethanolamine (dihexadecanoyl, n-C16:0) [cytosol] => ADP [cytosol] + H+ [cytosol] + Phosphate [cytosol] + Phosphatidylethanolamine (dihexadecanoyl, n-C16:0) [periplasm]. Phosphatidylethanolamine transport via ABC system (n-C16:0, periplasm), encoded by NZ_AP025240_1_1169 or NZ_AP025240_1_290.
- ATP [cytosol] + H2O [cytosol] + Phosphatidylethanolamine (dihexadec-9enoyl, n-C16:1) [cytosol] => ADP [cytosol] + H+ [cytosol] + Phosphate [cytosol] + Phosphatidylethanolamine (dihexadec-9enoyl, n-C16:1) [periplasm]. Phosphatidylethanolamine transport via ABC system (n-C16:1, periplasm), encoded by NZ_AP025240_1_1169 or NZ_AP025240_1_290.
- ATP [cytosol] + H2O [cytosol] + Phosphatidylethanolamine (dioctadecanoyl, n-C18:0) [cytosol] => ADP [cytosol] + H+ [cytosol] + Phosphate [cytosol] + Phosphatidylethanolamine (dioctadecanoyl, n-C18:0) [periplasm]. Phosphatidylethanolamine transport via ABC system (n-C18:0, periplasm), encoded by NZ_AP025240_1_1169 or NZ_AP025240_1_290.
- ATP [cytosol] + H2O [cytosol] + Phosphatidylethanolamine (dioctadec-11-enoyl, n-C18:1) [cytosol] => ADP [cytosol] + H+ [cytosol] + Phosphate [cytosol] + Phosphatidylethanolamine (dioctadec-11-enoyl, n-C18:1) [periplasm]. Phosphatidylethanolamine transport via ABC system (n-C18:1, periplasm), encoded by NZ_AP025240_1_1169 or NZ_AP025240_1_290.
- ATP [cytosol] + H2O [cytosol] + Phosphatidylglycerol (didodecanoyl, n-C12:0) [cytosol] => ADP [cytosol] + H+ [cytosol] + Phosphate [cytosol] + Phosphatidylglycerol (didodecanoyl, n-C12:0) [periplasm]. Phosphatidylglycerol transport via ABC system (n-C12:0, periplasm), encoded by NZ_AP025240_1_1169 or NZ_AP025240_1_290.
- ATP [cytosol] + H2O [cytosol] + Phosphatidylglycerol (ditetradecanoyl, n-C14:0) [cytosol] => ADP [cytosol] + H+ [cytosol] + Phosphate [cytosol] + Phosphatidylglycerol (ditetradecanoyl, n-C14:0) [periplasm]. Phosphatidylglycerol transport via ABC system (n-C14:0, periplasm), encoded by NZ_AP025240_1_1169 or NZ_AP025240_1_290.
- ATP [cytosol] + H2O [cytosol] + Phosphatidylglycerol (ditetradec-7-enoyl, n-C14:1) [cytosol] => ADP [cytosol] + H+ [cytosol] + Phosphate [cytosol] + Phosphatidylglycerol (ditetradec-7-enoyl, n-C14:1) [periplasm]. Phosphatidylglycerol transport via ABC system (n-C14:1, periplasm), encoded by NZ_AP025240_1_1169 or NZ_AP025240_1_290.
- ATP [cytosol] + H2O [cytosol] + Phosphatidylglycerol (dihexadecanoyl, n-C16:0) [cytosol] => ADP [cytosol] + H+ [cytosol] + Phosphate [cytosol] + Phosphatidylglycerol (dihexadecanoyl, n-C16:0) [periplasm]. Phosphatidylglycerol transport via ABC system (n-C16:0, periplasm), encoded by NZ_AP025240_1_1169 or NZ_AP025240_1_290.
- ATP [cytosol] + H2O [cytosol] + Phosphatidylglycerol (dihexadec-9-enoyl, n-C16:1) [cytosol] => ADP [cytosol] + H+ [cytosol] + Phosphate [cytosol] + Phosphatidylglycerol (dihexadec-9-enoyl, n-C16:1) [periplasm]. Phosphatidylglycerol transport via ABC system (n-C16:1, periplasm), encoded by NZ_AP025240_1_1169 or NZ_AP025240_1_290.
- ATP [cytosol] + H2O [cytosol] + Phosphatidylglycerol (dioctadecanoyl, n-C18:0) [cytosol] => ADP [cytosol] + H+ [cytosol] + Phosphate [cytosol] + Phosphatidylglycerol (dioctadecanoyl, n-C18:0) [periplasm]. Phosphatidylglycerol transport via ABC system (n-C18:0, periplasm), encoded by NZ_AP025240_1_1169 or NZ_AP025240_1_290.
- ATP [cytosol] + H2O [cytosol] + Phosphatidylglycerol (dioctadec-11-enoyl, n-C18:1) [cytosol] => ADP [cytosol] + H+ [cytosol] + Phosphate [cytosol] + Phosphatidylglycerol (dioctadec-11-enoyl, n-C18:1) [periplasm]. Phosphatidylglycerol transport via ABC system (n-C18:1, periplasm), encoded by NZ_AP025240_1_1169 or NZ_AP025240_1_290.
- ATP [cytosol] + H2O [cytosol] + Phosphatidylglycerophosphate (didodecanoyl, n-C12:0) [cytosol] => ADP [cytosol] + H+ [cytosol] + Phosphate [cytosol] + Phosphatidylglycerophosphate (didodecanoyl, n-C12:0) [periplasm]. Phosphatidylglycerophosphate transport via ABC system (n-C12:0, periplasm), encoded by NZ_AP025240_1_1169 or NZ_AP025240_1_290.
- ATP [cytosol] + H2O [cytosol] + Phosphatidylglycerophosphate (ditetradecanoyl, n-C14:0) [cytosol] => ADP [cytosol] + H+ [cytosol] + Phosphate [cytosol] + Phosphatidylglycerophosphate (ditetradecanoyl, n-C14:0) [periplasm]. Phosphatidylglycerophosphate transport via ABC system (n-C14:0, periplasm), encoded by NZ_AP025240_1_1169 or NZ_AP025240_1_290.
- ATP [cytosol] + H2O [cytosol] + Phosphatidylglycerophosphate (ditetradec-7-enoyl, n-C14:1) [cytosol] => ADP [cytosol] + H+ [cytosol] + Phosphate [cytosol] + Phosphatidylglycerophosphate (ditetradec-7-enoyl, n-C14:1) [periplasm]. Phosphatidylglycerophosphate transport via ABC system (n-C14:1, periplasm), encoded by NZ_AP025240_1_1169 or NZ_AP025240_1_290.
- ATP [cytosol] + H2O [cytosol] + Phosphatidylglycerophosphate (dihexadecanoyl, n-C16:0) [cytosol] => ADP [cytosol] + H+ [cytosol] + Phosphate [cytosol] + Phosphatidylglycerophosphate (dihexadecanoyl, n-C16:0) [periplasm]. Phosphatidylglycerophosphate transport via ABC system (n-C16:0, periplasm), encoded by NZ_AP025240_1_1169 or NZ_AP025240_1_290.
- ATP [cytosol] + H2O [cytosol] + Phosphatidylglycerophosphate (dihexadec-9-enoyl, n-C16:1) [cytosol] => ADP [cytosol] + H+ [cytosol] + Phosphate [cytosol] + Phosphatidylglycerophosphate (dihexadec-9-enoyl, n-C16:1) [periplasm]. Phosphatidylglycerophosphate transport via ABC system (n-C16:1, periplasm), encoded by NZ_AP025240_1_1169 or NZ_AP025240_1_290.
- ATP [cytosol] + H2O [cytosol] + Phosphatidylglycerophosphate (dioctadecanoyl, n-C18:0) [cytosol] => ADP [cytosol] + H+ [cytosol] + Phosphate [cytosol] + Phosphatidylglycerophosphate (dioctadecanoyl, n-C18:0) [periplasm]. Phosphatidylglycerophosphate transport via ABC system (n-C18:0, periplasm), encoded by NZ_AP025240_1_1169 or NZ_AP025240_1_290.
- ATP [cytosol] + H2O [cytosol] + Phosphatidylglycerophosphate (dioctadec-11-enoyl, n-C18:1) [cytosol] => ADP [cytosol] + H+ [cytosol] + Phosphate [cytosol] + Phosphatidylglycerophosphate (dioctadec-11-enoyl, n-C18:1) [periplasm]. Phosphatidylglycerophosphate transport via ABC system (n-C18:1, periplasm), encoded by NZ_AP025240_1_1169 or NZ_AP025240_1_290.
- 3 Sodium [periplasm] + Phosphate [periplasm] => 3 Sodium [cytosol] + Phosphate [cytosol]. Phosphate transport in via three Na+ symporter (periplasm), encoded by NZ_AP025240_1_1557.
- H2O [cytosol] + Diphosphate [cytosol] => 2 Phosphate [cytosol] + H+ [periplasm]. Inorganic diphosphatase (one proton translocation) (periplasm) (EC 3.6.1.1), encoded by NZ_AP025240_1_2264.
- Sodium [periplasm] + Propionate (n-C3:0) [periplasm] => Sodium [cytosol] + Propionate (n-C3:0) [cytosol]. Na+/Propionate symporter (periplasm), no gene assigned.
- ATP [cytosol] + H2O [cytosol] + L-Proline [periplasm] => ADP [cytosol] + H+ [cytosol] + Phosphate [cytosol] + L-Proline [cytosol]. L-proline transport via ABC system (periplasm), encoded by NZ_AP025240_1_3348.
- H+ [periplasm] + L-Proline [periplasm] <=> H+ [cytosol] + L-Proline [cytosol]. L-proline reversible transport via proton symport (periplasm), no gene assigned.
- ATP [cytosol] + H2O [cytosol] + L-Prolinylglycine [periplasm] => ADP [cytosol] + H+ [cytosol] + Phosphate [cytosol] + L-Prolinylglycine [cytosol]. L-Prolinylglycine (Pro-Gly) transport via ABC system (periplasm), no gene assigned.
- ATP [cytosol] + H2O [cytosol] + Putrescine [periplasm] => ADP [cytosol] + H+ [cytosol] + Phosphate [cytosol] + Putrescine [cytosol]. Putrescine transport via ABC system (periplasm) (EC 3.6.3.31), encoded by NZ_AP025240_1_3521 or (NZ_AP025240_1_3521 and NZ_AP025240_1_3522).
- ATP [cytosol] + H2O [cytosol] + D-Ribose [periplasm] => ADP [cytosol] + H+ [cytosol] + Phosphate [cytosol] + D-Ribose [cytosol]. D-ribose transport via ABC system (periplasm) (EC 3.6.3.17), encoded by NZ_AP025240_1_2016 or NZ_AP025240_1_2788 or NZ_AP025240_1_3176 or NZ_AP025240_1_415 or NZ_AP025240_1_96 or (NZ_AP025240_1_1694 and NZ_AP025240_1_308).
- H+ [periplasm] + L-Rhamnose [periplasm] => H+ [cytosol] + L-Rhamnose [cytosol]. L-rhamnose transport via proton symport (periplasm), encoded by NZ_AP025240_1_802.
- ATP [cytosol] + H2O [cytosol] + Salmochelin-S4 [cytosol] => ADP [cytosol] + H+ [cytosol] + Phosphate [cytosol] + Salmochelin-S4 [periplasm]. Salmochelin S4 transport via ABC system periplasm, no gene assigned.
- Sodium [periplasm] + L-Serine [periplasm] => Sodium [cytosol] + L-Serine [cytosol]. L-serine via sodium symport (periplasm), encoded by NZ_AP025240_1_2795.
- ATP [cytosol] + H2O [cytosol] + Sulfite [periplasm] => ADP [cytosol] + H+ [cytosol] + Phosphate [cytosol] + Sulfite [cytosol]. Sulfite transport via ABC system (periplasm), encoded by NZ_AP025240_1_2870.
- 3 H+ [periplasm] + D-tartrate [periplasm] => 3 H+ [cytosol] + D-tartrate [cytosol]. D-tartrate transport via proton symport (3 H) (periplasm), encoded by NZ_AP025240_1_2792.
- H+ [periplasm] + Thymidine [periplasm] <=> H+ [cytosol] + Thymidine [cytosol]. Thymidine transport in via proton symport (periplasm), encoded by NZ_AP025240_1_3597.
- Urea [periplasm] <=> Urea [cytosol]. Urea transport via facilitate diffusion (periplasm), encoded by NZ_AP025240_1_1013.
- H+ [periplasm] + Uridine [periplasm] <=> H+ [cytosol] + Uridine [cytosol]. Uridine transport in via proton symport (periplasm), encoded by NZ_AP025240_1_3597.
- ATP [cytosol] + H2O [cytosol] + L-Valine [periplasm] => ADP [cytosol] + H+ [cytosol] + Phosphate [cytosol] + L-Valine [cytosol]. L-valine transport via ABC system (periplasm), encoded by NZ_AP025240_1_2503 or NZ_AP025240_1_308 or NZ_AP025240_1_3176 or (NZ_AP025240_1_2503 and NZ_AP025240_1_308).
- H+ [periplasm] + Xanthine [periplasm] => H+ [cytosol] + Xanthine [cytosol]. Xanthine transport in via proton symport (periplasm), encoded by NZ_AP025240_1_2523.
- Xanthine [periplasm] <=> Xanthine [cytosol]. Xanthine reversible transport (periplasm), no gene assigned.
- H+ [periplasm] + Xanthosine [periplasm] <=> H+ [cytosol] + Xanthosine [cytosol]. Xanthosine transport via proton symport (periplasm), encoded by NZ_AP025240_1_3597.
- H+ [periplasm] + D-Xylose [periplasm] => H+ [cytosol] + D-Xylose [cytosol]. D-xylose transport in via proton symport (periplasm), encoded by NZ_AP025240_1_4027.
- Zinc [cytosol] + H+ [periplasm] + Potassium [periplasm] => H+ [cytosol] + Potassium [cytosol] + Zinc [periplasm]. Zinc transport out via antiport (periplasm), encoded by NZ_AP025240_1_237 or (NZ_AP025240_1_1187 and NZ_AP025240_1_237) or (NZ_AP025240_1_2019 and NZ_AP025240_1_2020 and NZ_AP025240_1_259) or (NZ_AP025240_1_1187 and NZ_AP025240_1_2019 and NZ_AP025240_1_2020 and NZ_AP025240_1_259).
- L-Arabinose [periplasm] + H+ [periplasm] <=> L-Arabinose [cytosol] + H+ [cytosol]. L-arabinose transport via proton symport (periplasm), no gene assigned.
- L-Arabinose [cytosol] + H+ [periplasm] => H+ [cytosol] + L-Arabinose [periplasm]. L-arabinose transport via proton antiport (periplasm), encoded by NZ_AP025240_1_1476 or NZ_AP025240_1_2494.
- ATP [cytosol] + H2O [cytosol] + Chromate [periplasm] => ADP [cytosol] + H+ [cytosol] + Phosphate [cytosol] + Chromate [cytosol]. Chromate transport via ABC system (periplasm), encoded by NZ_AP025240_1_2870.
- H+ [periplasm] + Chromate [cytosol] => H+ [cytosol] + Chromate [periplasm]. Chromate transport out via proton antiport (cytoplasm to periplasm), encoded by NZ_AP025240_1_94.
- GTP [cytosol] + H2O [cytosol] + Fe2+ [periplasm] => Fe2+ [cytosol] + GDP [cytosol] + H+ [cytosol] + Phosphate [cytosol]. Iron (II) transport via ABC system (GTP) (periplasm), encoded by NZ_AP025240_1_402.
- Fe2+ [cytosol] + H+ [periplasm] + Potassium [periplasm] => H+ [cytosol] + Potassium [cytosol] + Fe2+ [periplasm]. Iron(II) transport out via antiport (periplasm), encoded by NZ_AP025240_1_237 or (NZ_AP025240_1_1187 and NZ_AP025240_1_237) or (NZ_AP025240_1_2019 and NZ_AP025240_1_2020 and NZ_AP025240_1_259) or (NZ_AP025240_1_1187 and NZ_AP025240_1_2019 and NZ_AP025240_1_2020 and NZ_AP025240_1_259).
- ATP [cytosol] + Reduced glutathione [cytosol] + H2O [cytosol] => ADP [cytosol] + H+ [cytosol] + Phosphate [cytosol] + Reduced glutathione [periplasm]. Glutathione export via ABC system (cytoplasm to periplasm), encoded by NZ_AP025240_1_1648 or NZ_AP025240_1_4103.
- ATP [cytosol] + H2O [cytosol] + Reduced glutathione [periplasm] => ADP [cytosol] + Reduced glutathione [cytosol] + H+ [cytosol] + Phosphate [cytosol]. Reduced glutathione via ABC system (periplasm), no gene assigned.
- H+ [cytosol] + Indole [cytosol] => H+ [periplasm] + Indole [periplasm]. Indole transport via proton symport, irreversible (periplasm), encoded by NZ_AP025240_1_243 or NZ_AP025240_1_3499 or NZ_AP025240_1_3712 or (NZ_AP025240_1_243 and NZ_AP025240_1_2802) or (NZ_AP025240_1_243 and NZ_AP025240_1_3713) or (NZ_AP025240_1_243 and NZ_AP025240_1_2802 and NZ_AP025240_1_318) or (NZ_AP025240_1_243 and NZ_AP025240_1_2802 and NZ_AP025240_1_3713).
- H+ [periplasm] + Indole [periplasm] <=> H+ [cytosol] + Indole [cytosol]. Indole transport via proton symport, reversible (periplasm), no gene assigned.
- H+ [periplasm] + Melibiose [periplasm] => H+ [cytosol] + Melibiose [cytosol]. Melibiose transport in via symport (periplasm), no gene assigned.
- Melibiose [cytosol] + H+ [periplasm] => H+ [cytosol] + Melibiose [periplasm]. Melibiose transport in via antiport (periplasm), encoded by NZ_AP025240_1_1476 or NZ_AP025240_1_2494.
- ATP [cytosol] + H2O [cytosol] + Spermidine [periplasm] => ADP [cytosol] + H+ [cytosol] + Phosphate [cytosol] + Spermidine [cytosol]. Spermidine transport via ABC system (periplasm) (EC 3.6.3.31), encoded by NZ_AP025240_1_3521 or (NZ_AP025240_1_3521 and NZ_AP025240_1_3522).
- Spermidine [cytosol] + H+ [periplasm] => H+ [cytosol] + Spermidine [periplasm]. Spermidine transport out via proton antiport (periplasm), no gene assigned.